tRNA charging in Pseudomonas putida KT2440
Subsystem of m9-EX_ttdca_e:3.19-myristic_acidContext_Model (extrevaro/e-merlin), a genome-scale metabolic model of Pseudomonas putida KT2440. It holds 15 reactions and 14 genes.
The model file names no subsystems; reactions are grouped by the subsystem or pathway that their identifiers have in BiGG, VMH, KEGG or MetaCyc, so a group may be only a fragment of its pathway.

1. Arginyl-tRNA synthetase (ARGTRS), EC 6.1.1.19
   ATP C10H12N5O13P3 + L-Arginine + TRNA(Arg) -> AMP C10H12N5O7P + L-Arginyl-tRNA(Arg) + Diphosphate  (cytosol)
   Genes: PP_5089

2. Cysteinyl-tRNA synthetase (CYSTRS), EC 6.1.1.15, 6.1.1.16
   ATP C10H12N5O13P3 + L-Cysteine + TRNA(Cys) -> AMP C10H12N5O7P + L-Cysteinyl-tRNA(Cys) + Diphosphate  (cytosol)
   Genes: PP_2905

3. Glutaminyl-tRNA synthetase (GLNTRS), EC 6.1.1.18
   ATP C10H12N5O13P3 + L-Glutamine + TRNA(Gln) -> AMP C10H12N5O7P + L-Glutaminyl-tRNA(Gln) + Diphosphate  (cytosol)
   Genes: PP_2904

4. Histidyl-tRNA synthetase (HISTRS), EC 6.1.1.21
   ATP C10H12N5O13P3 + L-Histidine + TRNA(His) -> AMP C10H12N5O7P + L-Histidyl-tRNA(His) + Diphosphate  (cytosol)
   Genes: PP_0854

5. Isoleucyl-tRNA synthetase (ILETRS), EC 6.1.1.5
   ATP C10H12N5O13P3 + L-Isoleucine + TRNA(Ile) -> AMP C10H12N5O7P + L-Isoleucyl-tRNA(Ile) + Diphosphate  (cytosol)
   Genes: PP_0603

6. Lysyl-tRNA synthetase (LYSTRS), EC 6.1.1.6
   ATP C10H12N5O13P3 + L-Lysine + TRNA(Lys) -> AMP C10H12N5O7P + L-Lysine-tRNA (Lys) + Diphosphate  (cytosol)
   Genes: PP_1496

7. Methionyl-tRNA synthetase (METTRS), EC 6.1.1.10
   ATP C10H12N5O13P3 + L-Methionine + TRNA(Met) -> AMP C10H12N5O7P + L-Methionyl-tRNA (Met) + Diphosphate  (cytosol)
   Genes: PP_1097

8. Methionyl-tRNA formyltransferase (FMETTRS), EC 2.1.2.9
   10-Formyltetrahydrofolate + L-Methionyl-tRNA (Met) -> N-Formylmethionyl-tRNA + H+ + 5,6,7,8-Tetrahydrofolate  (cytosol)
   Genes: PP_0067

9. Prolyl-tRNA synthetase (PROTRS), EC 6.1.1.15
   ATP C10H12N5O13P3 + L-Proline + TRNA(Pro) -> AMP C10H12N5O7P + Diphosphate + L-Prolyl-tRNA(Pro)  (cytosol)
   Genes: PP_1205

10. Seryl-tRNA synthetase (SERTRS), EC 6.1.1.11
   ATP C10H12N5O13P3 + TRNA(Ser) + L-Serine -> AMP C10H12N5O7P + Diphosphate + L-Seryl-tRNA(Ser)  (cytosol)
   Genes: PP_4000

11. Seryl-tRNA synthetase (selenocystein) (SERTRS2), EC 6.1.1.11
   ATP C10H12N5O13P3 + TRNA(SeCys) + L-Serine -> AMP C10H12N5O7P + Diphosphate + L-Seryl-tRNA(Sec)  (cytosol)
   Genes: PP_4000

12. Tryptophanyl-tRNA synthetase (TRPTRS), EC 6.1.1.2
   ATP C10H12N5O13P3 + TRNA(Trp) + L-Tryptophan -> AMP C10H12N5O7P + Diphosphate + L-Tryptophanyl-tRNA(Trp)  (cytosol)
   Genes: PP_1311

13. Valyl-tRNA synthetase (VALTRS_copy1), EC 6.1.1.9
   ATP C10H12N5O13P3 + TRNA(Val) + L-Valine -> AMP C10H12N5O7P + Diphosphate + L-Valyl-tRNA(Val)  (cytosol)
   Genes: PP_0977

14. Alanyl-tRNA synthetase (ALATRS), EC 6.1.1.7
   L-Alanine + ATP C10H12N5O13P3 + TRNA(Ala) -> L-Alanyl-tRNA(Ala) + AMP C10H12N5O7P + Diphosphate  (cytosol)
   Genes: PP_4474

15. Aspartyl-tRNA synthetase (ASPTRS), EC 6.1.1.12, 6.1.1.23
   ATP C10H12N5O13P3 + L-Aspartate + TRNA(Asp) -> L-Aspartyl-tRNA(Asp) + AMP C10H12N5O7P + Diphosphate  (cytosol)
   Genes: PP_1213

Genes: PP_5089, PP_2905, PP_0067, PP_2904, PP_0854, PP_0603, PP_1496, PP_1097, PP_1205, PP_4000, PP_1311, PP_0977, PP_4474, PP_1213